KBase model GCF_000231405.2: Butanoate metabolism
Organism: Desulfitobacterium metallireducens DSM 15288
7 reactions and 9 genes.
The model file names no subsystems; reactions are grouped by the subsystem or pathway that their identifiers have in BiGG, VMH, KEGG or MetaCyc, so a group may be only a fragment of its pathway.

- NADH + H+ + Butanal <=> NAD + n-Butanol in the cytosol. rxn02527 (EC 1.1.1.-), encoded by DESME_RS04630 and DESME_RS06565.
- NAD + D-Malate => NADH + CO2 + Pyruvate in the cytosol. (R)-Malate:NAD+ oxidoreductase (decarboxylating) (EC 1.1.1.83), encoded by DESME_RS04395.
- ATP + CoA + Acetoacetate => PPi + AMP + H+ + Acetoacetyl-CoA in the cytosol. Acetoacetate:CoA ligase (AMP-forming) (EC 6.2.1.16), encoded by DESME_RS10435 and DESME_RS09610.
- Acetate + Butyryl-CoA <=> Acetyl-CoA + Butyrate in the cytosol. Butanoyl-CoA:acetate CoA-transferase (EC 2.8.3.8), encoded by DESME_RS03090 and DESME_RS03175.
- Acetyl-CoA + 4-Hydroxybutanoate <=> Acetate + 4-Hydroxybutyryl-CoA in the cytosol. acetyl-CoA: 4-hydroxybutanoate CoA transferase (EC 2.8.3.-), encoded by DESME_RS04200.
- 4-Hydroxybutyryl-CoA <=> H2O + 3-Butenoyl-CoA in the cytosol. 4-hydroxybutanoyl-CoA hydro-lyase (EC 4.2.1.120), encoded by DESME_RS04190.
- 3-Butenoyl-CoA <=> Crotonyl-CoA in the cytosol. Vinylacetyl-CoA delta3-delta2-isomerase (EC 5.3.3.3), encoded by DESME_RS04190.

Genes: DESME_RS03090, DESME_RS03175, DESME_RS04190, DESME_RS04630, DESME_RS06565, DESME_RS04395, DESME_RS10435, DESME_RS09610, DESME_RS04200